Alanine, aspartate and glutamate metabolism in Staphylococcus lugdunensis HKU09-01
Subsystem of 698737.3 (emmamglass/PATHGENN), a genome-scale metabolic model of Staphylococcus lugdunensis HKU09-01. It holds 18 reactions and 21 genes.
The model file names no subsystems; reactions are grouped by the subsystem or pathway that their identifiers have in BiGG, VMH, KEGG or MetaCyc, so a group may be only a fragment of its pathway.
Gene identifiers with a prefix, such as slg:SLGD_00435, appear to be sequence matches in KEGG and can belong to other species.

reaction | equation | compartment | EC | gene rule | PMID
(S)-1-Pyrroline-5-Carboxylate:Nadp+ Oxidoreductase | 2 H2O + NADP + 1-Pyrroline-5-carboxylate <=> NADPH + L-Glutamate + H+ | cytosol | 1.5.1.12 | slg:SLGD_00435 or let:O77CONTIG1_03057 | -
Glucosamine--Fructose-6-Phosphate Aminotransferase (Isomerizing) | D-fructose-6-phosphate + L-Glutamine <=> D-Glucosamine phosphate + L-Glutamate | cytosol | 2.6.1.16 | slg:SLGD_00865 or lfb:C1X05_09295 | -
2-oxoglutarate-glutamate aminotransferase | L-Aspartate + 2-Oxoglutarate <=> Oxaloacetate + L-Glutamate | cytosol | 2.6.1.1 | tphg:FUT81_09625 | -
1-Pyrroline-5-Carboxylate Dehydrogenase | 2 H2O + NAD + 1-Pyrroline-5-carboxylate <=> NADH + L-Glutamate + H+ | cytosol | 1.5.1.12 | slg:SLGD_00435 or let:O77CONTIG1_03057 | -
L-Glutamate:NAD+ oxidoreductase (deaminating) | H2O + NAD + L-Glutamate <=> NADH + NH3 + 2-Oxoglutarate + H+ | cytosol | 1.4.1.2, 1.4.1.3, 1.4.1.4 | slg:SLGD_01902 | -
Gaba Transaminase | 2-Oxoglutarate + GABA <=> 4-Oxobutanoate + L-Glutamate | cytosol | 2.6.1.19 | slg:SLGD_00392 | -
Glutamate-Ammonia Ligase | ATP + NH3 + L-Glutamate => ADP + Phosphate + L-Glutamine + H+ | cytosol | 6.3.1.2 | slg:SLGD_01582 | -
GLUN | H2O + L-Glutamine => NH3 + L-Glutamate | cytosol | 3.5.1.2, 3.5.1.38, 6.3.5.4 | haxi:HAALTHF_04080n or slg:SLGD_01702 or slg:SLGD_01701 | -
GOGAT | NADP + 2 L-Glutamate <=> NADPH + 2-Oxoglutarate + L-Glutamine + H+ | cytosol | 1.4.1.13 | slg:SLGD_02444 or slg:SLGD_02443 | -
Glutamate Dehydrogenase 2 | H2O + NADP + L-Glutamate <=> NADPH + NH3 + 2-Oxoglutarate + H+ | cytosol | 1.4.1.3, 1.4.1.4 | slg:SLGD_02444 or slg:SLGD_02443 | -
2-Oxoglutaramate amidohydrolase | 2-Oxoglutaramate + H2O <=> NH3 + 2-Oxoglutarate | cytosol | 3.5.1.-, 3.5.1.111, 3.5.1.3 | slg:SLGD_00987 | -
L-aspartate:L-glutamine amido-ligase (AMP-forming) | H2O + ATP + L-Aspartate + L-Glutamine => PPi + AMP + L-Glutamate + 2 H+ + L-Asparagine | cytosol | 6.3.5.4 | - | -
ASNN | L-Asparagine + H2O => NH3 + L-Aspartate | cytosol | 3.5.1.1, 3.5.1.38 | slg:SLGD_01429 or slau:SLA_1544 | -
ARGSS | ATP + L-Aspartate + Citrulline => L-Argininosuccinate + PPi + AMP + 2 H+ | cytosol | 6.3.4.5 | slg:SLGD_01897 | -
2-(Nomega-L-arginino)succinate arginine-lyase (fumarate-forming) | L-Argininosuccinate <=> L-Arginine + Fumarate | cytosol | 4.3.2.1 | slg:SLGD_01898 | -
2-Oxosuccinamate amidohydrolase | 2-Oxosuccinamate + H2O <=> NH3 + Oxaloacetate | cytosol | 3.5.1.-, 3.5.1.3 | slg:SLGD_00987 | -
Alanine--Glyoxylate Aminotransferase | L-Alanine + Glyoxalate <=> Pyruvate + Glycine | cytosol | 2.6.1.44 | paru:CYR75_05580 | -
L-Alanine:NAD+ oxidoreductase (deaminating) | H2O + NAD + L-Alanine <=> NADH + NH3 + Pyruvate + H+ | cytosol | 1.4.1.1 | slg:SLGD_02329 or slg:SLGD_01221 | -